One subsystem of GCA_003086385 (mjrimon/Sulfolobus-panGEM), a genome-scale metabolic model of an organism or community that the file does not name: 22 reactions and 2 genes.
The model file names no subsystems; reactions are grouped by the subsystem or pathway that their identifiers have in BiGG, VMH, KEGG or MetaCyc, so a group may be only a fragment of its pathway.

1. (S)-3-Hydroxybutanoyl-CoA:NAD+ oxidoreductase, EC 1.1.1.35
   NAD + (S)-3-Hydroxybutyryl-CoA ⇌ H+ + NADH + Acetoacetyl-CoA  (cytosol)
   Genes: gp_WP_011278437_1

2. (S)-3-Hydroxybutanoyl-CoA hydro-lyase, EC 4.2.1.55
   (S)-3-Hydroxybutyryl-CoA ⇌ H2O + Crotonyl-CoA  (cytosol)
   Genes: gp_WP_011278446_1

3. (3R)-3-Hydroxybutanoyl-CoA hydro-lyase, EC 4.2.1.55
   (R)-3-Hydroxybutanoyl-CoA ⇌ H2O + Crotonyl-CoA  (cytosol)
   Genes: gp_WP_011278446_1

4. rxn03874, EC 4.2.1.55
   H+ + H2O + Crotonyl-CoA ⇌ 3-Hydroxybutanoyl-CoA  (cytosol)
   Genes: gp_WP_011278446_1

5. (S)-3-Hydroxyhexadecanoyl-CoA:NAD+ oxidoreductase, EC 1.1.1.35
   NAD + (S)-3-Hydroxyhexadecanoyl-CoA ⇌ H+ + NADH + 3-Oxopalmitoyl-CoA  (cytosol)
   Genes: gp_WP_011278437_1

6. (S)-3-Hydroxydodecanoyl-CoA:NAD+ oxidoreductase, EC 1.1.1.35
   NAD + (S)-3-Hydroxydodecanoyl-CoA ⇌ H+ + NADH + 3-Oxododecanoyl-CoA  (cytosol)
   Genes: gp_WP_011278437_1

7. (S)-Hydroxydecanoyl-CoA:NAD+ oxidoreductase, EC 1.1.1.35
   NAD + (S)-Hydroxydecanoyl-CoA ⇌ H+ + NADH + 3-Oxodecanoyl-CoA  (cytosol)
   Genes: gp_WP_011278437_1

8. (S)-Hydroxyoctanoyl-CoA:NAD+ oxidoreductase, EC 1.1.1.35
   NAD + (S)-Hydroxyoctanoyl-CoA ⇌ H+ + NADH + 3-Oxooctanoyl-CoA  (cytosol)
   Genes: gp_WP_011278437_1

9. (S)-Hydroxyhexanoyl-CoA:NAD+ oxidoreductase, EC 1.1.1.35
   NAD + (S)-Hydroxyhexanoyl-CoA ⇌ H+ + NADH + 3-Oxohexanoyl-CoA  (cytosol)
   Genes: gp_WP_011278437_1

10. 3alpha,7alpha,24-trihydroxy-5beta-cholestanoyl-CoA:NAD+ oxidoreductase, EC 1.1.1.35
   NAD + 3alpha,7alpha,24-Trihydroxy-5beta-cholestanoyl-CoA ⇌ H+ + NADH + 3alpha,7alpha-Dihydroxy-5beta-24-oxocholestanoyl-CoA  (cytosol)
   Genes: gp_WP_011278437_1

11. 3alpha,7alpha,12alpha,24-tetrahydroxy-5beta-cholestanoyl-CoA:NAD+ oxidoreductase, EC 1.1.1.35
   NAD + 3alpha,7alpha,12alpha,24-Tetrahydroxy-5beta-cholestanoyl-CoA ⇌ H+ + NADH + 3alpha,7alpha,12alpha-Trihydroxy-5beta-24-oxocholestanoyl-CoA  (cytosol)
   Genes: gp_WP_011278437_1

12. 3alpha,7alpha,12alpha,24-tetrahydroxy-5beta-cholestanoyl-CoA:NAD+ oxidoreductase, EC 1.1.1.35
   NAD + (24R,25R)-3alpha,7alpha,12alpha,24-Tetrahydroxy-5beta-cholestan-26- oyl-CoA ⇌ H+ + NADH + 3alpha,7alpha,12alpha-Trihydroxy-5beta-24-oxocholestanoyl-CoA  (cytosol)
   Genes: gp_WP_011278437_1

13. (3S)-3-Hydroxyacyl-CoA:NAD+ oxidoreductase, EC 1.1.1.35
   NAD + (Hydroxymethylphenyl)succinyl-CoA ⇌ H+ + NADH + Benzoylsuccinyl-CoA  (cytosol)
   Genes: gp_WP_011278437_1

14. (S)-3-hydroxyacyl-CoA:NAD+ oxidoreductase, EC 1.1.1.35
   H+ + NADH + 3-Oxoadipyl-CoA → NAD + (3S)-3-Hydroxyadipyl-CoA  (cytosol)
   Genes: gp_WP_011278437_1

15. (3S)-3-Hydroxyacyl-CoA:NAD+ oxidoreductase, EC 1.1.1.35
   NAD + (S)-3-Hydroxyacyl-CoA ⇌ H+ + NADH + 3-Oxoacyl-CoA  (cytosol)
   Genes: gp_WP_011278437_1

16. (S)-3-Hydroxytetradecanoyl-CoA:NAD+ oxidoreductase, EC 1.1.1.35
   H+ + NADH + 3-Oxotetradecanoyl-CoA → NAD + (S)-3-Hydroxytetradecanoyl-CoA  (cytosol)
   Genes: gp_WP_011278437_1

17. rxn07680, EC 1.1.1.35
   NAD + 3-Hydroxy-OPC8-CoA ⇌ H+ + NADH + 3-Oxo-OPC8-CoA  (cytosol)
   Genes: gp_WP_011278437_1

18. rxn07684, EC 1.1.1.35
   NAD + 3-Hydroxy-OPC6-CoA ⇌ H+ + NADH + 3-Oxo-OPC6-CoA  (cytosol)
   Genes: gp_WP_011278437_1

19. rxn07688, EC 1.1.1.35
   NAD + 3-Hydroxy-OPC4-CoA ⇌ H+ + NADH + 3-Oxo-OPC4-CoA  (cytosol)
   Genes: gp_WP_011278437_1

20. 3-hydroxy-5-methylhex-4-enoyl-CoA:NAD+ oxidoreductase, EC 1.1.1.35
   NAD + 3-Hydroxy-5-methylhex-4-enoyl-CoA ⇌ H+ + NADH + 5-Methyl-3-oxo-4-hexenoyl-CoA  (cytosol)
   Genes: gp_WP_011278437_1

21. 3-hydroxyacyl-CoA dehydrogenase (3-oxooctadecanoyl-CoA), EC 1.1.1.35
   NAD + (S)-3-Hydroxyoctadecanoyl-CoA → H+ + NADH + 3-Oxostearoyl-CoA  (cytosol)
   Genes: gp_WP_011278437_1

22. 3-Hydroxy-2-methylpropanoate:NAD+ oxidoreductase, EC 1.1.1.35
   NAD + (2R)-3-hydroxy-2-methylpropanoate ⇌ H+ + NADH + (2S)-2-methyl-3-oxopropanoate  (cytosol)
   Genes: gp_WP_011278437_1

Genes: gp_WP_011278437_1, gp_WP_011278446_1

Subsystem: pyruvate fermentation to butanol I